Pathway: Thiamine metabolism - Mannheimia haemolytica USMARC_2286
KEGG pathway mhal00730
Organism: Mannheimia haemolytica USMARC_2286 (Prokaryotes > Bacteria > other Gammaproteobacteria > Mannheimia)
Genes are placed on KEGG's reference pathway by orthology. The organism may not use every step.
Class: Metabolism > Metabolism of cofactors and vitamins

Thiamine salvage pathway, HMP/HET => TMP (module M00899, complete in this genome):
Step 1: 5-(2-Hydroxyethyl)-4-methylthiazole => 4-Methyl-5-(2-phosphooxyethyl)thiazole. ATP + 5-(2-Hydroxyethyl)-4-methylthiazole <=> ADP + 4-Methyl-5-(2-phosphooxyethyl)thiazole (R04448, EC 2.7.1.50). Catalysed by hydroxyethylthiazole kinase: N220_02760.
Step 2: New starting compound: 4-Amino-5-hydroxymethyl-2-methylpyrimidine => 4-Amino-2-methyl-5-(phosphooxymethyl)pyrimidine. ATP + 4-Amino-5-hydroxymethyl-2-methylpyrimidine <=> ADP + 4-Amino-2-methyl-5-(phosphooxymethyl)pyrimidine (R03471, EC 2.7.1.49). Catalysed by hydroxymethylpyrimidine kinase / phosphomethylpyrimidine kinase / thiamine-phosphate diphosphorylase: N220_02750.
Step 3: 4-Amino-2-methyl-5-(phosphooxymethyl)pyrimidine => 4-Amino-5-hydroxymethyl-2-methylpyrimidine diphosphate. ATP + 4-Amino-2-methyl-5-(phosphooxymethyl)pyrimidine <=> ADP + 4-Amino-5-hydroxymethyl-2-methylpyrimidine diphosphate (R04509, EC 2.7.4.7). Catalysed by hydroxymethylpyrimidine kinase / phosphomethylpyrimidine kinase / thiamine-phosphate diphosphorylase: N220_02750.
Step 4: 4-Amino-5-hydroxymethyl-2-methylpyrimidine diphosphate + 4-Methyl-5-(2-phosphooxyethyl)thiazole => Thiamin monophosphate. 4-Amino-5-hydroxymethyl-2-methylpyrimidine diphosphate + 4-Methyl-5-(2-phosphooxyethyl)thiazole <=> Diphosphate + Thiamin monophosphate (R03223, EC 2.5.1.3). Catalysed by hydroxymethylpyrimidine kinase / phosphomethylpyrimidine kinase / thiamine-phosphate diphosphorylase: N220_02750.

Further reactions:
- Adenylyl-[sulfur-carrier protein] => Thiocarboxy-[sulfur-carrier protein]. [Enzyme]-S-sulfanylcysteine + Adenylyl-[sulfur-carrier protein] + Reduced acceptor <=> AMP + Thiocarboxy-[sulfur-carrier protein] + [Enzyme]-cysteine + Acceptor (R07461, EC 2.8.1.4). Catalysed by tRNA uracil 4-sulfurtransferase: N220_09590.
- 4-Amino-5-hydroxymethyl-2-methylpyrimidine diphosphate + 2-(2-Carboxy-4-methylthiazol-5-yl)ethyl phosphate => Thiamin monophosphate. 4-Amino-5-hydroxymethyl-2-methylpyrimidine diphosphate + 2-(2-Carboxy-4-methylthiazol-5-yl)ethyl phosphate <=> Thiamin monophosphate + Diphosphate + CO2 (R10712, EC 2.5.1.3). Catalysed by hydroxymethylpyrimidine kinase / phosphomethylpyrimidine kinase / thiamine-phosphate diphosphorylase: N220_02750.
- Thiamin monophosphate => Thiamin diphosphate. ATP + Thiamin monophosphate <=> ADP + Thiamin diphosphate (R00617, EC 2.7.4.16). Catalysed by thiamine-monophosphate kinase: N220_10475.
- Thiamin monophosphate => Thiamine. Thiamin monophosphate + H2O <=> Thiamine + Orthophosphate (R02135, EC 3.1.3.100). Catalysed by ribosome biogenesis GTPase / thiamine phosphate phosphatase: N220_11425.
- Thiamin diphosphate => Thiamin monophosphate. Thiamin diphosphate + H2O <=> Thiamin monophosphate + Orthophosphate (R00615, EC 3.6.1.-). Catalysed by ribosome biogenesis GTPase / thiamine phosphate phosphatase: N220_11425.
- Thiamin diphosphate => Thiamin triphosphate. Thiamin diphosphate + ADP <=> Thiamin triphosphate + AMP (R11319, EC 2.7.4.3). Catalysed by adenylate kinase: adk (N220_03235).
- D-Glyceraldehyde 3-phosphate + Pyruvate => 1-Deoxy-D-xylulose 5-phosphate. Pyruvate + D-Glyceraldehyde 3-phosphate <=> 1-Deoxy-D-xylulose 5-phosphate + CO2 (R05636, EC 2.2.1.7). Catalysed by 1-deoxy-D-xylulose-5-phosphate synthase: N220_11040.
- [Enzyme]-cysteine + L-Cysteine => [Enzyme]-S-sulfanylcysteine. [Enzyme]-cysteine + L-Cysteine <=> [Enzyme]-S-sulfanylcysteine + L-Alanine (R07460, EC 2.8.1.7). Catalysed by cysteine desulfurase: N220_05030.

Modules complete in this genome:
- Thiamine salvage pathway, HMP/HET => TMP (M00899)
